Glycolysis/gluconeogenesis in Latilactobacillus curvatus
Subsystem of Latilactobacillus_curvatus_ELA214059_testmultiplegenomes (TheMEMOLab/SalmonMicrobialGenomeAtlas_SMGA), a genome-scale metabolic model of Latilactobacillus curvatus. It holds 31 reactions and 28 genes.

reaction | equation | compartment | EC | gene rule | PMID
6-phospho-beta-glucosidase | H2O + Salicin 6-phosphate -> 2-(Hydroxymethyl)phenol + D-Glucose 6-phosphate | cytosol | 3.2.1.86 | Latilactobacillus_curvatus_ELA214059__testmultiplegenomes.RAST.CDS.1607 or Latilactobacillus_curvatus_ELA214059__testmultiplegenomes.RAST.CDS.1584 or Latilactobacillus_curvatus_ELA214059__testmultiplegenomes.RAST.CDS.1609 or Latilactobacillus_curvatus_ELA214059__testmultiplegenomes.RAST.CDS.858 or Latilactobacillus_curvatus_ELA214059__testmultiplegenomes.RAST.CDS.520 or Latilactobacillus_curvatus_ELA214059__testmultiplegenomes.RAST.CDS.1608 | -
Glucose-6-Phosphate Isomerase | D-Glucose 6-phosphate <-> D-Fructose 6-phosphate | cytosol | 5.3.1.9 | Latilactobacillus_curvatus_ELA214059__testmultiplegenomes.RAST.CDS.744 | -
beta-D-Glucose 6-phosphate ketol-isomerase | beta-D-glucose 6-phosphate <-> D-Fructose 6-phosphate | cytosol | 5.3.1.9 | Latilactobacillus_curvatus_ELA214059__testmultiplegenomes.RAST.CDS.744 | -
Phosphofructokinase | ATP + D-Fructose 6-phosphate -> ADP + D-Fructose 1,6-bisphosphate + H+ | cytosol | 2.7.1.11 | Latilactobacillus_curvatus_ELA214059__testmultiplegenomes.RAST.CDS.394 | -
Fructose-Bisphosphate Aldolase | D-Fructose 1,6-bisphosphate <-> Dihydroxyacetone phosphate + Glyceraldehyde 3-phosphate | cytosol | 4.1.2.13 | Latilactobacillus_curvatus_ELA214059__testmultiplegenomes.RAST.CDS.855 | -
Triose-Phosphate Isomerase | Dihydroxyacetone phosphate <-> Glyceraldehyde 3-phosphate | cytosol | 5.3.1.1 | Latilactobacillus_curvatus_ELA214059__testmultiplegenomes.RAST.CDS.1374 | -
Glyceraldehyde-3-Phosphate Dehydrogenase | Glyceraldehyde 3-phosphate + NAD+ + phosphate <-> 3-Phospho-D-glyceroyl phosphate + H+ + NADH | cytosol | 1.2.1.12, 1.2.1.59 | Latilactobacillus_curvatus_ELA214059__testmultiplegenomes.RAST.CDS.1372 | -
Acylphosphatase | 3-Phospho-D-glyceroyl phosphate + H2O -> 3-Phospho-D-glycerate + H+ + phosphate | cytosol | 3.6.1.7 | Latilactobacillus_curvatus_ELA214059__testmultiplegenomes.RAST.CDS.483 | -
Phosphoglycerate Kinase | 3-Phospho-D-glycerate + ATP <-> 3-Phospho-D-glyceroyl phosphate + ADP | cytosol | 2.7.2.3 | Latilactobacillus_curvatus_ELA214059__testmultiplegenomes.RAST.CDS.1373 | -
Phosphoglycerate Mutase | D-Glycerate 2-phosphate <-> 3-Phospho-D-glycerate | cytosol | 5.4.2.1, 5.4.2.11, 5.4.2.12 | Latilactobacillus_curvatus_ELA214059__testmultiplegenomes.RAST.CDS.1041 or Latilactobacillus_curvatus_ELA214059__testmultiplegenomes.RAST.CDS.1645 | -
Fructose-Bisphosphatase | D-Fructose 1,6-bisphosphate + H2O -> D-Fructose 6-phosphate + phosphate | cytosol | 3.1.3.11 | Latilactobacillus_curvatus_ELA214059__testmultiplegenomes.RAST.CDS.1252 | -
Salicin 6 phosphate glucohydrolase | H2O + Salicin 6-phosphate -> 2-(Hydroxymethyl)phenol + beta-D-glucose 6-phosphate | cytosol | - | Latilactobacillus_curvatus_ELA214059__testmultiplegenomes.RAST.CDS.1609 or Latilactobacillus_curvatus_ELA214059__testmultiplegenomes.RAST.CDS.1584 or Latilactobacillus_curvatus_ELA214059__testmultiplegenomes.RAST.CDS.1607 or Latilactobacillus_curvatus_ELA214059__testmultiplegenomes.RAST.CDS.1608 or Latilactobacillus_curvatus_ELA214059__testmultiplegenomes.RAST.CDS.520 or Latilactobacillus_curvatus_ELA214059__testmultiplegenomes.RAST.CDS.858 | -
phosphoglucomutase | beta D-Glucose 1-phosphate <-> beta-D-glucose 6-phosphate | cytosol | - | Latilactobacillus_curvatus_ELA214059__testmultiplegenomes.RAST.CDS.1755 or Latilactobacillus_curvatus_ELA214059__testmultiplegenomes.RAST.CDS.1352 | -
Arbutin 6-phosphate glucohydrolase | Arbutin 6-phosphate + H2O -> D-Glucose 6-phosphate + Hydroquinone | cytosol | 3.2.1.86 | Latilactobacillus_curvatus_ELA214059__testmultiplegenomes.RAST.CDS.520 or Latilactobacillus_curvatus_ELA214059__testmultiplegenomes.RAST.CDS.1608 or Latilactobacillus_curvatus_ELA214059__testmultiplegenomes.RAST.CDS.858 or Latilactobacillus_curvatus_ELA214059__testmultiplegenomes.RAST.CDS.1609 or Latilactobacillus_curvatus_ELA214059__testmultiplegenomes.RAST.CDS.1584 or Latilactobacillus_curvatus_ELA214059__testmultiplegenomes.RAST.CDS.1607 | -
Arbutin 6-phosphate glucohydrolase | Arbutin 6-phosphate + H2O -> beta-D-glucose 6-phosphate + Hydroquinone | cytosol | - | Latilactobacillus_curvatus_ELA214059__testmultiplegenomes.RAST.CDS.1607 or Latilactobacillus_curvatus_ELA214059__testmultiplegenomes.RAST.CDS.1609 or Latilactobacillus_curvatus_ELA214059__testmultiplegenomes.RAST.CDS.1584 or Latilactobacillus_curvatus_ELA214059__testmultiplegenomes.RAST.CDS.520 or Latilactobacillus_curvatus_ELA214059__testmultiplegenomes.RAST.CDS.1608 or Latilactobacillus_curvatus_ELA214059__testmultiplegenomes.RAST.CDS.858 | -
alcohol dehydrogenase (ethanol) | Ethanol + NAD+ <-> Acetaldehyde + H+ + NADH | cytosol | 1.1.1.1, 1.1.1.71 | Latilactobacillus_curvatus_ELA214059__testmultiplegenomes.RAST.CDS.1703 or Latilactobacillus_curvatus_ELA214059__testmultiplegenomes.RAST.CDS.49 | -
6-phospho-beta-glucosidase | 6-Phospho-beta-D-glucosyl-(1,4)-D-glucose + H2O -> D-Glucose 6-phosphate + D-glucose | cytosol | - | Latilactobacillus_curvatus_ELA214059__testmultiplegenomes.RAST.CDS.858 or Latilactobacillus_curvatus_ELA214059__testmultiplegenomes.RAST.CDS.1608 or Latilactobacillus_curvatus_ELA214059__testmultiplegenomes.RAST.CDS.520 or Latilactobacillus_curvatus_ELA214059__testmultiplegenomes.RAST.CDS.1607 or Latilactobacillus_curvatus_ELA214059__testmultiplegenomes.RAST.CDS.1584 or Latilactobacillus_curvatus_ELA214059__testmultiplegenomes.RAST.CDS.1609 | -
aldose 1-epimerase (glucose), reversible | beta D-glucose <-> D-glucose | cytosol | - | Latilactobacillus_curvatus_ELA214059__testmultiplegenomes.RAST.CDS.1791 | -
Hexokinase (D-Glucose:ATP) | ATP + D-glucose -> ADP + D-Glucose 6-phosphate + H+ | cytosol | 2.7.1.1, 2.7.1.2 | Latilactobacillus_curvatus_ELA214059__testmultiplegenomes.RAST.CDS.435 | -
Enolase | D-Glycerate 2-phosphate <-> H2O + Phosphoenolpyruvate | cytosol | 4.2.1.11 | Latilactobacillus_curvatus_ELA214059__testmultiplegenomes.RAST.CDS.1375 | -
Pyruvate Kinase | ADP + H+ + Phosphoenolpyruvate -> ATP + Pyruvate | cytosol | 2.7.1.40 | Latilactobacillus_curvatus_ELA214059__testmultiplegenomes.RAST.CDS.393 | -
L-Lactate Dehydrogenase | L-lactate + NAD+ <-> H+ + NADH + Pyruvate | cytosol | 1.1.1.27 | Latilactobacillus_curvatus_ELA214059__testmultiplegenomes.RAST.CDS.284 | -
GTP:Pyruvate O2-Phosphotransferase | GDP + H+ + Phosphoenolpyruvate -> GTP + Pyruvate | cytosol | - | Latilactobacillus_curvatus_ELA214059__testmultiplegenomes.RAST.CDS.393 | -
CTP:Pyruvate O2-Phosphotransferase | CDP + H+ + Phosphoenolpyruvate -> CTP + Pyruvate | cytosol | - | Latilactobacillus_curvatus_ELA214059__testmultiplegenomes.RAST.CDS.393 | -
UTP:Pyruvate O2-Phosphotransferase | H+ + Phosphoenolpyruvate + UDP -> Pyruvate + UTP | cytosol | - | Latilactobacillus_curvatus_ELA214059__testmultiplegenomes.RAST.CDS.393 | -
DATP:Pyruvate O2-Phosphotransferase | dADP + H+ + Phosphoenolpyruvate -> dATP + Pyruvate | cytosol | 2.7.1.40 | Latilactobacillus_curvatus_ELA214059__testmultiplegenomes.RAST.CDS.393 | -
DATP:Pyruvate O2-Phosphotransferase | dGDP + H+ + Phosphoenolpyruvate -> dGTP + Pyruvate | cytosol | - | Latilactobacillus_curvatus_ELA214059__testmultiplegenomes.RAST.CDS.393 | -
fructose-1-phosphate kinase | ATP + D-Fructose 1-phosphate -> ADP + D-Fructose 1,6-bisphosphate + H+ | cytosol | 2.7.1.56 | Latilactobacillus_curvatus_ELA214059__testmultiplegenomes.RAST.CDS.1625 | -
pyruvate dehydrogenase (dihydrolipoamide) reversible | S-Acetyldihydrolipoamide + CoA <-> Acetyl-CoA + dihydrolipoamide | cytosol | 2.3.1.12, 2.3.1.168 | Latilactobacillus_curvatus_ELA214059__testmultiplegenomes.RAST.CDS.932 | -
pyruvate dehydrogenase (dihydrolipoamide dehydrogenase) | dihydrolipoamide + NAD+ -> H+ + lipoamide + NADH | cytosol | - | Latilactobacillus_curvatus_ELA214059__testmultiplegenomes.RAST.CDS.931 | -
Phosphofructokinase | ATP + D-Tagatose 6-phosphate -> ADP + H+ + D-Tagatose 1,6-biphosphate | cytosol | 2.7.1.11, 2.7.1.144, 2.7.1.56 | Latilactobacillus_curvatus_ELA214059__testmultiplegenomes.RAST.CDS.394 | -